# Cardiolipin Biosynthesis CL(16:0/22:5(4Z,7Z,10Z,13Z,16Z)/18:4(6Z,9Z,12Z,15Z)/14:0) (SMP0207891)

Organism: Homo sapiens
Category: Metabolite Pathway / Metabolic

## Reactions among these elements
1. Dihydroxyacetone phosphate + NADH => Glycerol 3-phosphate + NAD; enzyme: Glycerol-3-phosphate dehydrogenase [NAD(+)], cytoplasmic (GPD1)
2. LysoPA(16:0/0:0) + Osbondoyl-CoA => PA(16:0/22:5(4Z,7Z,10Z,13Z,16Z)) + Coenzyme A; enzyme: 1-Acyl-sn-glycerol-3-phosphate acyltransferase epsilon (AGPAT5)
3. Cytidine triphosphate + PA(16:0/22:5(4Z,7Z,10Z,13Z,16Z)) => Pyrophosphate + CDP-DG(16:0/22:5(4Z,7Z,10Z,13Z,16Z)); enzyme: Phosphatidate cytidylyltransferase 2 (CDS2)
4. CDP-DG(16:0/22:5(4Z,7Z,10Z,13Z,16Z)) + Glycerol 3-phosphate => PGP(16:0/22:5(4Z,7Z,10Z,13Z,16Z)) + Cytidine monophosphate; enzyme: CDP-diacylglycerol--glycerol-3-phosphate 3-phosphatidyltransferase, mitochondrial (PGS1)

## Proteins
Glycerol-3-phosphate dehydrogenase [NAD(+)], cytoplasmic (GPD1, P21695); 1-Acyl-sn-glycerol-3-phosphate acyltransferase epsilon (AGPAT5, Q9NUQ2); Phosphatidate cytidylyltransferase 2 (CDS2, O95674); CDP-diacylglycerol--glycerol-3-phosphate 3-phosphatidyltransferase, mitochondrial (PGS1, Q32NB8); Phosphatidylglycerophosphatase and protein-tyrosine phosphatase 1 (PTPMT1, Q8WUK0); Cardiolipin synthase (CRLS1, Q9UJA2); Glycerol-3-phosphate acyltransferase

## Genes in the diagram
GPAM

## Metabolites
CDP-DG(16:0/22:5(4Z,7Z,10Z,13Z,16Z)); Coenzyme A; Cytidine monophosphate; Cytidine triphosphate; Dihydroxyacetone phosphate; Glycerol 3-phosphate; Hydrogen Ion; LysoPA(16:0/0:0); NAD; NADH; Osbondoyl-CoA; PA(16:0/22:5(4Z,7Z,10Z,13Z,16Z)); PG(16:0/16:0); PGP(16:0/22:5(4Z,7Z,10Z,13Z,16Z)); Phosphate; Pyrophosphate; Water

## Summary
Cardiolipin (CL) is an important component of the inner mitochondrial membrane where it constitutes about 20% of the total lipid composition. It is essential for the optimal function of numerous enzymes that are involved in mitochondrial energy metabolism (Wikipedia). Cardiolipin biosynthesis occurs mainly in the mitochondria, but there also exists an alternative synthesis route for CDP-diacylglycerol that takes place in the endoplasmic reticulum. This second route may supplement this pathway. All membrane-localized enzymes are coloured dark green in the image. First, dihydroxyacetone phosphate (or glycerone phosphate) from glycolysis is used by the cytosolic enzyme glycerol-3-phosphate dehydrogenase [NAD(+)] to synthesize sn-glycerol 3-phosphate. Second, the mitochondrial outer membrane enzyme glycerol-3-phosphate acyltransferase esterifies an acyl-group to the sn-1 position of sn-glycerol 3-phosphate to form 1-acyl-sn-glycerol 3-phosphate (lysophosphatidic acid or LPA). Third, the enzyme 1-acyl-sn-glycerol-3-phosphate acyltransferase converts LPA into phosphatidic acid (PA or 1,2-diacyl-sn-glycerol 3-phosphate) by esterifying an acyl-group to the sn-2 position of the glycerol backbone. PA is then transferred to the inner mitochondrial membrane to continue cardiolipin synthesis. Fourth, magnesium-dependent phosphatidate cytidylyltransferase catalyzes the conversion of PA into CDP-diacylglycerol. Fifth, CDP-diacylglycerol--glycerol-3-phosphate 3-phosphatidyltransferase synthesizes phosphatidylglycerophosphate (PGP). Sixth, phosphatidylglycerophosphatase and protein-tyrosine phosphatase dephosphorylates PGP to form phosphatidylglycerol (PG). Last, cardiolipin synthase catalyzes the synthesis of cardiolipin by transferring a phosphatidyl group from a second CDP-diacylglycerol to PG. It requires a divalent metal cation cofactor.

## References
PMID 16678169, PMID 21173190, PMID 22409430, PMID 18238778, PMID 16460752, PMID 24549054, PMID 7772607, PMID 14702039, PMID 17974005